One subsystem of GCA_000024945.1 (dienerlab/2026_strain_course), a genome-scale metabolic model of an organism or community that the file does not name: 5 reactions and 3 genes.

reaction | equation | compartment | EC | gene rule | PMID
1-Deoxy-D-xylulose-5-phosphate pyruvate-lyase (carboxylating) | H+ + Pyruvate + Glyceraldehyde3-phosphate -> CO2 + 1-deoxy-D-xylulose5-phosphate | cytosol | 2.2.1.7 | - | -
thiazole synthase | 1-deoxy-D-xylulose5-phosphate + C-terminal Gly-NH-CH(2)-C(O)SH residue + Iminoglycine -> 2 H2O + (2R,5Z)-4-methyl-5-[2-(phosphonatooxy)ethylidene]-2,5-dihydro-1,3-thiazole-2-carboxylate + C-terminal Gly-Gly residue | cytosol | 2.8.1.10 | CP001820_1_458 | -
2-iminoacetate synthase | NADPH + S-Adenosyl-L-methionine + L-Tyrosine -> H+ + NADP + L-Methionine + 5'-Deoxyadenosine + Iminoglycine + p-Cresol | cytosol | 4.1.99.19 | CP001820_1_459 | -
RXN-9787 | L-Cysteine + a [ThiI sulfur-carrier protein]-L-cysteine -> L-Alanine + a ThiI persulfide | cytosol | 2.8.1.7 | CP001820_1_1029 | -
RXN-9788 | 2 Reducedferredoxin + a ThiI persulfide + Adenylated-ThiS-Proteins -> AMP + 2 Oxidizedferredoxin + a [ThiI sulfur-carrier protein]-L-cysteine + C-terminal Gly-NH-CH(2)-C(O)SH residue | cytosol | 2.8.1.7 | CP001820_1_1029 | -

Subsystem: THIAZOLE-SYN-GS1